A KEGG organism pathway
Organism: Methanobacterium sp. MZ-A1 (Prokaryotes > Archaea > Methanobacteriota > Methanobacterium)
Genes are placed on KEGG's reference pathway by orthology. The organism may not use every step.

## Reaction sequence 1 (genes listed for only part of it)
Step 1: GTP => 2,5-Diamino-6-(5-phospho-D-ribosylamino)pyrimidin-4(3H)-one. Reaction R00425. No gene is listed for this step.
Step 2: 2,5-Diamino-6-(5-phospho-D-ribosylamino)pyrimidin-4(3H)-one => 2,5-Diamino-6-(5-phospho-D-ribitylamino)pyrimidin-4(3H)-one. 2,5-Diamino-6-(5-phospho-D-ribosylamino)pyrimidin-4(3H)-one + NADH + H+ <=> 2,5-Diamino-6-(5-phospho-D-ribitylamino)pyrimidin-4(3H)-one + NAD+ (R09375, EC 1.1.1.302). Catalysed by 2,5-diamino-6-(ribosylamino)-4(3H)-pyrimidinone 5'-phosphate reductase: BK008_04065, BK008_08845. Alternatively: 2,5-Diamino-6-(5-phospho-D-ribosylamino)pyrimidin-4(3H)-one + NADPH + H+ <=> 2,5-Diamino-6-(5-phospho-D-ribitylamino)pyrimidin-4(3H)-one + NADP+ (R09376, EC 1.1.1.302). Catalysed by 2,5-diamino-6-(ribosylamino)-4(3H)-pyrimidinone 5'-phosphate reductase: BK008_04065, BK008_08845.
Step 3: 2,5-Diamino-6-(5-phospho-D-ribitylamino)pyrimidin-4(3H)-one => 5-Amino-6-(5'-phospho-D-ribitylamino)uracil. Reaction R09377. No gene is listed for this step.
Step 4: 5-Amino-6-(5'-phospho-D-ribitylamino)uracil => 5-Amino-6-(1-D-ribitylamino)uracil. Reaction R07280. No gene is listed for this step.
Step 5: New starting compound: D-Ribulose 5-phosphate => L-3,4-Dihydroxybutan-2-one 4-phosphate. D-Ribulose 5-phosphate <=> L-3,4-Dihydroxybutan-2-one 4-phosphate + Formate (R07281, EC 4.1.99.12). Catalysed by 3,4-dihydroxy 2-butanone 4-phosphate synthase: BK008_05545.
Step 6: 5-Amino-6-(1-D-ribitylamino)uracil + L-3,4-Dihydroxybutan-2-one 4-phosphate => 6,7-Dimethyl-8-(D-ribityl)lumazine. 5-Amino-6-(1-D-ribitylamino)uracil + L-3,4-Dihydroxybutan-2-one 4-phosphate <=> 6,7-Dimethyl-8-(D-ribityl)lumazine + 2 H2O + Orthophosphate (R04457, EC 2.5.1.78). Catalysed by 6,7-dimethyl-8-ribityllumazine synthase: BK008_04630.
Step 7: 6,7-Dimethyl-8-(D-ribityl)lumazine => Riboflavin. 2 6,7-Dimethyl-8-(D-ribityl)lumazine <=> Riboflavin + 5-Amino-6-(1-D-ribitylamino)uracil (R00066, EC 2.5.1.9). Catalysed by riboflavin synthase: BK008_08425.
Step 8: Riboflavin => FMN. Reaction R00549. No gene is listed for this step.
Step 9: FMN => FAD. ATP + FMN <=> Diphosphate + FAD (R00161, EC 2.7.7.2). Catalysed by FAD synthetase: BK008_09295.

## Further reactions
GTP => 2-Amino-5-formylamino-6-(5-phospho-D-ribosylamino)pyrimidin-4(3H)-one. GTP + 3 H2O <=> 2-Amino-5-formylamino-6-(5-phospho-D-ribosylamino)pyrimidin-4(3H)-one + 2 Orthophosphate (R07306, EC 3.5.4.29). Catalysed by GTP cyclohydrolase IIa: BK008_06430.
2-Amino-5-formylamino-6-(5-phospho-D-ribosylamino)pyrimidin-4(3H)-one => 2,5-Diamino-6-(5-phospho-D-ribosylamino)pyrimidin-4(3H)-one. 2-Amino-5-formylamino-6-(5-phospho-D-ribosylamino)pyrimidin-4(3H)-one + H2O <=> 2,5-Diamino-6-(5-phospho-D-ribosylamino)pyrimidin-4(3H)-one + Formate (R09374, EC 3.5.1.102). Catalysed by 2-amino-5-formylamino-6-ribosylaminopyrimidin-4(3H)-one 5'-monophosphate deformylase: BK008_07405.
Riboflavin => FMN. CTP + Riboflavin <=> CDP + FMN (R08574, EC 2.7.1.161). Catalysed by riboflavin kinase, archaea type: BK008_05550.
Dimethylallyl phosphate + Reduced FMN => Prenylated FMNH2. Dimethylallyl phosphate + Reduced FMN <=> Prenylated FMNH2 + Orthophosphate (R11225, EC 2.5.1.129). Catalysed by flavin prenyltransferase: BK008_11725.

The pathway described above: Riboflavin metabolism - Methanobacterium sp. MZ-A1
KEGG pathway metn00740
Class: Metabolism > Metabolism of cofactors and vitamins
